L-homocysteine biosynthesis in an organism or community that the file does not name
Subsystem of filtered-Reactions.tbl (DriesClose/Validation-PaRMMoSaHN), a genome-scale metabolic model of an organism or community that the file does not name. It holds 3 reactions and 6 genes.

1. O-acetyl-L-homoserine:methanethiol 3-amino-3-carboxypropyltransferase (rxn00453_c0), EC 2.5.1.49
   MTTL + O-Acetyl-L-homoserine -> H+ + L-Methionine + Acetate  (cytosol)
   Genes: BCPNCO_00570 or BCPNCO_02180 or BCPNCO_02185 or BCPNCO_14250
   KEGG R00651; MetaNetX MNXR95634

2. O-acetyl-L-homoserine:hydrogen sulfide S-(3-amino-3-carboxypropyl)transferase (rxn00952_c0), EC 2.5.1.49
   O-Acetyl-L-homoserine + H2S -> Acetate + Homocysteine  (cytosol)
   Genes: BCPNCO_00570 or BCPNCO_02180 or BCPNCO_02185 or BCPNCO_14250
   KEGG R01287; MetaNetX MNXR95631

3. O3-acetyl-L-serine:thiosulfate 2-amino-2-carboxyethyltransferase (reducing, L-cysteine-forming) (rxn05733_c0), EC 2.5.1.49
   O-Acetyl-L-serine + H2S2O3 + trdrd -> H+ + Acetate + L-Cysteine + Sulfite + trdox  (cytosol)
   Genes: BCPNCO_00570 or BCPNCO_02180 or BCPNCO_02185 or BCPNCO_04920 or BCPNCO_11455 or BCPNCO_14250
   KEGG R04859; MetaNetX MNXR95636

Genes: BCPNCO_00570, BCPNCO_02180, BCPNCO_02185, BCPNCO_14250, BCPNCO_04920, BCPNCO_11455